One subsystem of AGORA 1.03 Bacteroides fragilis NCTC 9343, a genome-scale metabolic model of Bacteroides fragilis NCTC 9343: 15 reactions and 12 genes.

reaction | equation | compartment | EC | gene rule | PMID
ATP phosphoribosyltransferase | ATP + 5-Phospho-alpha-D-ribose 1-diphosphate → Diphosphate + 1-(5-Phosphoribosyl)-ATP | cytosol | 2.4.2.17 | 6666666.58860.peg.3143 | -
phosphoribosyl-ATP pyrophosphatase | Water + 1-(5-Phosphoribosyl)-ATP → proton + Diphosphate + 1-(5-Phosphoribosyl)-AMP | cytosol | 3.6.1.31 | 6666666.58860.peg.2990 and 6666666.58860.peg.2990 | -
phosphoribosyl-AMP cyclohydrolase | Water + 1-(5-Phosphoribosyl)-AMP → 1-(5-Phosphoribosyl)-5-[(5-phosphoribosylamino)methylideneamino]imidazole-4-carboxamide | cytosol | 3.5.4.19 | 6666666.58860.peg.2990 and 6666666.58860.peg.2990 | -
1-(5-phosphoribosyl)-5-[(5-phosphoribosylamino)methylideneamino)imidazole-4-carboxamide isomerase | 1-(5-Phosphoribosyl)-5-[(5-phosphoribosylamino)methylideneamino]imidazole-4-carboxamide ⇌ 5-[(5-phospho-1-deoxyribulos-1-ylamino)methylideneamino]-1-(5-phosphoribosyl)imidazole-4-carboxamide | cytosol | 5.3.1.16 | 6666666.58860.peg.2992 | -
Imidazole-glycerol-3-phosphate synthase | L-glutamine + 5-[(5-phospho-1-deoxyribulos-1-ylamino)methylideneamino]-1-(5-phosphoribosyl)imidazole-4-carboxamide → 5-Amino-1-(5-Phospho-D-ribosyl)imidazole-4-carboxamide + D-erythro-1-(Imidazol-4-yl)glycerol 3-phosphate + L-glutamate(1-) + proton | cytosol | 2.4.2.-, 4.1.3.-, 4.3.2. | 6666666.58860.peg.2993 or 6666666.58860.peg.897 | -
imidazoleglycerol-phosphate dehydratase | D-erythro-1-(Imidazol-4-yl)glycerol 3-phosphate → Water + 3-(Imidazol-4-yl)-2-oxopropyl phosphate | cytosol | 4.2.1.19 | 6666666.58860.peg.3140 | -
Histidinol-phosphate aminotransferase (EC 2.6.1.9) | 2-Oxoglutarate + L-Histidinol phosphate ⇌ L-glutamate(1-) + 3-(Imidazol-4-yl)-2-oxopropyl phosphate | cytosol | 2.6.1.9 | 6666666.58860.peg.3141 | -
histidinol-phosphatase | Water + L-Histidinol phosphate → L-Histidinol + hydrogenphosphate | cytosol | 3.1.3.15 | 6666666.58860.peg.3140 or 272559.17.peg.869 | -
histidinol dehydrogenase | Water + L-Histidinol + 2 Nicotinamide adenine dinucleotide → 3 proton + L-histidine + 2 Nicotinamide adenine dinucleotide - reduced | cytosol | 1.1.1.23 | 6666666.58860.peg.3142 | -
Histidase | L-histidine → Ammonium + Urocanate | cytosol | - | 6666666.58860.peg.4156 | -
Urocanase | Water + Urocanate → 4-Imidazolone-5-propanoate | cytosol | 4.2.1.49 | 6666666.58860.peg.4160 | -
Imidazolonepropionase | 4-Imidazolone-5-propanoate + Water → N-Formimidoyl-L-glutamate + proton | cytosol | 3.5.2, 3.5.2.7 | 6666666.58860.peg.4158 | -
Glutamate Formimidoyltransferase | N-Formimidoyl-L-glutamate + proton + 5,6,7,8-Tetrahydrofolate → 5-Formiminotetrahydrofolate + L-glutamate(1-) | cytosol | 2.1.2.5, 4.3.1.4 | - | -
L-histidinol:NAD+ oxidoreductase | L-Histidinol + Nicotinamide adenine dinucleotide ⇌ proton + L-Histidinal + Nicotinamide adenine dinucleotide - reduced | cytosol | - | 6666666.58860.peg.3142 | -
L-histidinal:NAD+ oxidoreductase | Water + L-Histidinal + Nicotinamide adenine dinucleotide → 2 proton + L-histidine + Nicotinamide adenine dinucleotide - reduced | cytosol | - | 6666666.58860.peg.3142 | -

Genes: 6666666.58860.peg.3143, 6666666.58860.peg.4156, 6666666.58860.peg.3142, 6666666.58860.peg.3140, 272559.17.peg.869, 6666666.58860.peg.3141, 6666666.58860.peg.2993, 6666666.58860.peg.897, 6666666.58860.peg.4158, 6666666.58860.peg.2990, 6666666.58860.peg.2992, 6666666.58860.peg.4160

Subsystem: Histidine metabolism